Pathway: Biosynthesis of secondary metabolites - Danaus plexippus (monarch butterfly) (part 2 of 2)
KEGG pathway dpl01110
Organism: Danaus plexippus (monarch butterfly) (Eukaryotes > Animals > Insects > Lepidoptera)
Derived from the reference map by orthology, which does not show that the pathway is active here.

Further reactions
- Phosphatidate <=> 1-Acyl-sn-glycerol 3-phosphate. Phosphatidate + CoA <=> 1-Acyl-sn-glycerol 3-phosphate + Acyl-CoA (R02241, EC 2.3.1.51). Catalysed by lysophosphatidate acyltransferase: KGM_204495, KGM_204496, KGM_213118; lysophospholipid acyltransferase 1/2: KGM_204339; lysophosphatidic acid acyltransferase / lysophosphatidylinositol acyltransferase: KGM_215877.
- 1,2-Diacyl-sn-glycerol <=> Phosphatidate. ATP + 1,2-Diacyl-sn-glycerol <=> ADP + Phosphatidate (R02240, EC 2.7.1.107). Catalysed by diacylglycerol kinase (ATP): KGM_201826A, KGM_201826B, KGM_204109, KGM_204336, KGM_207466B.
- Links Triacylglycerol and 1,2-Diacyl-sn-glycerol. Triacylglycerol + CoA <=> 1,2-Diacyl-sn-glycerol + Acyl-CoA (R02251, EC 2.3.1.20). Catalysed by diacylglycerol O-acyltransferase 1: KGM_215813.
- Phosphatidylcholine <=> (9Z,12Z,15Z)-Octadecatrienoic acid. Phosphatidylcholine + H2O <=> 1-Acyl-sn-glycero-3-phosphocholine + (9Z,12Z,15Z)-Octadecatrienoic acid (R07859, EC 3.1.1.4). Catalysed by secretory phospholipase A2: KGM_204125, KGM_207005, KGM_213368, KGM_216044; phospholipase B1, membrane-associated: KGM_210216; calcium-independent phospholipase A2: KGM_201937.
- Phosphatidylethanolamine <=> 1,2-Diacyl-sn-glycerol. Phosphatidylethanolamine + H2O <=> 1,2-Diacyl-sn-glycerol + Ethanolamine phosphate (R02052, EC 3.1.4.62). Catalysed by sphingomyelin synthase / ceramide phosphoethanolamine synthase / phosphatidylethanolamine phospholipase C: KGM_215960; ceramide phosphoethanolamine synthase / phosphatidylethanolamine phospholipase C: KGM_207584.
- Phosphatidylethanolamine <=> 1,2-Diacyl-sn-glycerol. CDP-ethanolamine + 1,2-Diacyl-sn-glycerol <=> CMP + Phosphatidylethanolamine (R02057, EC 2.7.8.1). Catalysed by ethanolaminephosphotransferase: KGM_208554, KGM_209876, KGM_213427; choline/ethanolamine phosphotransferase: KGM_215958.
- ADP <=> ATP. ATP + NDP <=> ADP + Nucleoside triphosphate (R00331, EC 2.7.4.6). Catalysed by nucleoside-diphosphate kinase: KGM_213095, KGM_213177, KGM_215614, KGM_215800.
- L-Ornithine <=> L-Glutamate 5-semialdehyde. L-Ornithine + 2-Oxoglutarate <=> L-Glutamate 5-semialdehyde + L-Glutamate (R00667, EC 2.6.1.13). Catalysed by ornithine--oxo-acid transaminase: KGM_215667.
- L-Glutamate 5-semialdehyde <=> L-Glutamyl 5-phosphate. L-Glutamate 5-semialdehyde + Orthophosphate + NADP+ <=> L-Glutamyl 5-phosphate + NADPH + H+ (R03313, EC 1.2.1.41). Catalysed by delta-1-pyrroline-5-carboxylate synthetase: KGM_205264.
- L-Ornithine <=> Putrescine. L-Ornithine <=> Putrescine + CO2 (R00670, EC 4.1.1.17). Catalysed by ornithine decarboxylase: KGM_203555B, KGM_209335, KGM_209337.
- S-Adenosylmethioninamine + Putrescine <=> Spermidine. S-Adenosylmethioninamine + Putrescine <=> 5'-Methylthioadenosine + Spermidine (R01920, EC 2.5.1.16). Catalysed by spermidine synthase: KGM_205115.
- sn-Glycerol 3-phosphate <=> Glycerone phosphate. sn-Glycerol 3-phosphate + NAD+ <=> Glycerone phosphate + NADH + H+ (R00842, EC 1.1.1.8). Catalysed by glycerol-3-phosphate dehydrogenase (NAD+): KGM_208883.
- sn-Glycerol 3-phosphate <=> Glycerone phosphate. sn-Glycerol 3-phosphate + FAD <=> Glycerone phosphate + FADH2 (R00848, EC 1.1.5.3). Catalysed by glycerol-3-phosphate dehydrogenase: KGM_201301.
- sn-Glycerol 3-phosphate <=> 1-Acyl-sn-glycerol 3-phosphate. sn-Glycerol 3-phosphate + Acyl-CoA <=> 1-Acyl-sn-glycerol 3-phosphate + CoA (R00851, EC 2.3.1.15). Catalysed by glycerol-3-phosphate O-acyltransferase 1/2: KGM_204799B; glycerol-3-phosphate O-acyltransferase 3/4: KGM_214980, KGM_215431.
- D-Ribulose 5-phosphate <=> D-Xylulose 5-phosphate (R01529, EC 5.1.3.1). Catalysed by ribulose-phosphate 3-epimerase: KGM_208889.
- 4-Hydroxy-3-polyprenylbenzoate <=> 3,4-Dihydroxy-5-polyprenylbenzoate. 4-Hydroxy-3-polyprenylbenzoate + 2 Reduced [2Fe-2S] ferredoxin + Oxygen + 2 H+ <=> 3,4-Dihydroxy-5-polyprenylbenzoate + 2 Oxidized [2Fe-2S] ferredoxin + H2O (R08770, EC 1.14.15.45). Catalysed by 4-hydroxy-3-polyprenylbenzoate 5-hydroxylase / 2-methoxy-6-polyprenylphenol 4-hydroxylase: KGM_211239.
- 3,4-Dihydroxy-5-polyprenylbenzoate <=> 3-Methoxy-4-hydroxy-5-polyprenylbenzoate. 3,4-Dihydroxy-5-polyprenylbenzoate + S-Adenosyl-L-methionine <=> 3-Methoxy-4-hydroxy-5-polyprenylbenzoate + S-Adenosyl-L-homocysteine (R08771, EC 2.1.1.114). Catalysed by polyprenyldihydroxybenzoate methyltransferase / 3-demethylubiquinol 3-O-methyltransferase: KGM_209147.
- 3-Methoxy-4-hydroxy-5-polyprenylbenzoate <=> 2-Polyprenyl-6-methoxyphenol. 3-Methoxy-4-hydroxy-5-polyprenylbenzoate <=> 2-Polyprenyl-6-methoxyphenol + CO2 (R08772, EC 4.1.1.130). Catalysed by 4-hydroxy-3-methoxy-5-polyprenylbenzoate decarboxylase: KGM_204499.
- 2-Polyprenyl-6-methoxyphenol <=> 2-Polyprenyl-6-methoxy-1,4-benzoquinone. 2-Polyprenyl-6-methoxyphenol + Oxygen <=> 2-Polyprenyl-6-methoxy-1,4-benzoquinone + H2O (R08773, EC 1.14.13.-). Catalysed by 4-hydroxy-3-polyprenylbenzoate 5-hydroxylase / 2-methoxy-6-polyprenylphenol 4-hydroxylase: KGM_211239.
- 2-Polyprenyl-6-methoxy-1,4-benzoquinone <=> 2-Polyprenyl-3-methyl-6-methoxy-1,4-benzoquinone. 2-Polyprenyl-6-methoxy-1,4-benzoquinone + S-Adenosyl-L-methionine <=> 2-Polyprenyl-3-methyl-6-methoxy-1,4-benzoquinone + S-Adenosyl-L-homocysteine (R08774). Catalysed by 2-methoxy-6-polyprenyl-1,4-benzoquinol methylase: KGM_206818.
- 2-Polyprenyl-3-methyl-5-hydroxy-6-methoxy-1,4-benzoquinone <=> Ubiquinone. 2-Polyprenyl-3-methyl-5-hydroxy-6-methoxy-1,4-benzoquinone + S-Adenosyl-L-methionine <=> Ubiquinone + S-Adenosyl-L-homocysteine (R08781, EC 2.1.1.64). Catalysed by polyprenyldihydroxybenzoate methyltransferase / 3-demethylubiquinol 3-O-methyltransferase: KGM_209147.
- 2-Polyprenyl-3-methyl-6-methoxy-1,4-benzoquinone <=> 2-Polyprenyl-3-methyl-5-hydroxy-6-methoxy-1,4-benzoquinone. 2-Polyprenyl-3-methyl-6-methoxy-1,4-benzoquinone + NADH + Oxygen <=> 2-Polyprenyl-3-methyl-5-hydroxy-6-methoxy-1,4-benzoquinone + NAD+ + H2O (R13408, EC 1.14.13.253). Catalysed by 3-demethoxyubiquinone 3-hydroxylase (NADH): KGM_206394.
- D-Fructose 6-phosphate <=> D-Fructose 1,6-bisphosphate. ATP + D-Fructose 6-phosphate <=> ADP + D-Fructose 1,6-bisphosphate (R00756, EC 2.7.1.11). Catalysed by 6-phosphofructokinase 1: KGM_203810.
- D-Fructose 1,6-bisphosphate <=> Glycerone phosphate + D-Glyceraldehyde 3-phosphate (R01068, EC 4.1.2.13). Catalysed by fructose-bisphosphate aldolase, class I: KGM_206959, KGM_206961.
- D-Glyceraldehyde 3-phosphate <=> Glycerone phosphate (R01015, EC 5.3.1.1). Catalysed by triosephosphate isomerase (TIM): KGM_200089.
- D-Glyceraldehyde 3-phosphate <=> 3-Phospho-D-glyceroyl phosphate. D-Glyceraldehyde 3-phosphate + Orthophosphate + NAD+ <=> 3-Phospho-D-glyceroyl phosphate + NADH + H+ (R01061, EC 1.2.1.12). Catalysed by glyceraldehyde 3-phosphate dehydrogenase (phosphorylating): KGM_215460.
- D-Glyceraldehyde 3-phosphate + D-Fructose 6-phosphate <=> D-Erythrose 4-phosphate + D-Xylulose 5-phosphate. D-Fructose 6-phosphate + D-Glyceraldehyde 3-phosphate <=> D-Erythrose 4-phosphate + D-Xylulose 5-phosphate (R01067, EC 2.2.1.1). Catalysed by transketolase: KGM_209035.
- D-Glyceraldehyde 3-phosphate + Sedoheptulose 7-phosphate <=> D-Xylulose 5-phosphate + D-Ribose 5-phosphate. Sedoheptulose 7-phosphate + D-Glyceraldehyde 3-phosphate <=> D-Ribose 5-phosphate + D-Xylulose 5-phosphate (R01641, EC 2.2.1.1). Catalysed by transketolase: KGM_209035.
- D-Ribose 5-phosphate <=> 5-Phospho-alpha-D-ribose 1-diphosphate. ATP + D-Ribose 5-phosphate <=> AMP + 5-Phospho-alpha-D-ribose 1-diphosphate (R01049, EC 2.7.6.1). Catalysed by ribose-phosphate pyrophosphokinase: KGM_204830, KGM_209694.
- D-Ribose 5-phosphate <=> D-Ribulose 5-phosphate (R01056, EC 5.3.1.6). Catalysed by ribose 5-phosphate isomerase A: KGM_216003.
- D-Glyceraldehyde 3-phosphate + Sedoheptulose 7-phosphate <=> D-Erythrose 4-phosphate + D-Fructose 6-phosphate. Sedoheptulose 7-phosphate + D-Glyceraldehyde 3-phosphate <=> D-Erythrose 4-phosphate + D-Fructose 6-phosphate (R08575, EC 2.2.1.2). Catalysed by transaldolase: KGM_215969.
- D-Fructose 6-phosphate <=> D-Fructose 1,6-bisphosphate. D-Fructose 1,6-bisphosphate + H2O <=> D-Fructose 6-phosphate + Orthophosphate (R00762, EC 3.1.3.11). Catalysed by fructose-1,6-bisphosphatase I: KGM_205394.
- L-2-Aminoadipate <=> 2-Oxoadipate. L-2-Aminoadipate + 2-Oxoglutarate <=> 2-Oxoadipate + L-Glutamate (R01939, EC 2.6.1.39). Catalysed by kynurenine/2-aminoadipate aminotransferase: KGM_212650, KGM_212651, KGM_212652.
- 2-Oxoadipate <=> Glutaryl-CoA. 2-Oxoadipate + CoA + NAD+ <=> Glutaryl-CoA + CO2 + NADH + H+ (R01933, EC 1.2.1.-). Catalysed by dihydrolipoyl dehydrogenase: KGM_215921; 2-oxoadipate dehydrogenase E1 component: KGM_210696.
- L-2-Aminoadipate 6-semialdehyde <=> N6-(L-1,3-Dicarboxypropyl)-L-lysine. N6-(L-1,3-Dicarboxypropyl)-L-lysine + NAD+ + H2O <=> L-Glutamate + L-2-Aminoadipate 6-semialdehyde + NADH + H+ (R02313, EC 1.5.1.9). Catalysed by alpha-aminoadipic semialdehyde synthase: KGM_208487.
- N6-(L-1,3-Dicarboxypropyl)-L-lysine <=> L-Lysine. N6-(L-1,3-Dicarboxypropyl)-L-lysine + NADP+ + H2O <=> L-Lysine + 2-Oxoglutarate + NADPH + H+ (R00716, EC 1.5.1.8). Catalysed by alpha-aminoadipic semialdehyde synthase: KGM_208487.
- L-2-Aminoadipate <=> L-2-Aminoadipate 6-semialdehyde. L-2-Aminoadipate 6-semialdehyde + NAD+ + H2O <=> L-2-Aminoadipate + NADH + H+ (R03102, EC 1.2.1.31). Catalysed by aldehyde dehydrogenase family 7 member A1: KGM_212105.
- L-2-Aminoadipate <=> L-2-Aminoadipate 6-semialdehyde. L-2-Aminoadipate 6-semialdehyde + NADP+ + H2O <=> L-2-Aminoadipate + NADPH + H+ (R03103, EC 1.2.1.31). Catalysed by aldehyde dehydrogenase family 7 member A1: KGM_212105.
- Cephalosporin C <=> (7R)-7-(5-Carboxy-5-oxopentanoyl)aminocephalosporinate. Cephalosporin C + H2O + Oxygen <=> (7R)-7-(5-Carboxy-5-oxopentanoyl)aminocephalosporinate + Ammonia + Hydrogen peroxide (R07400, EC 1.4.3.3). Catalysed by D-amino-acid oxidase: KGM_215078.
- S-Adenosyl-L-methionine <=> S-Adenosylmethioninamine. S-Adenosyl-L-methionine + H+ <=> S-Adenosylmethioninamine + CO2 (R00178, EC 4.1.1.50). Catalysed by S-adenosylmethionine decarboxylase: KGM_209507B.
- L-Arginine <=> Urea + L-Ornithine. L-Arginine + H2O <=> L-Ornithine + Urea (R00551, EC 3.5.3.1). Catalysed by arginase: KGM_204410.
- L-Arginine <=> L-Citrulline. 2 L-Arginine + 4 Oxygen + 3 NADPH + 3 H+ <=> 2 Nitric oxide + 2 L-Citrulline + 3 NADP+ + 4 H2O (R00557, EC 1.14.13.39). Catalysed by nitric-oxide synthase, brain: KGM_202094.
- Isocitrate <=> 2-Oxoglutarate. Isocitrate + NAD+ <=> 2-Oxoglutarate + CO2 + NADH + H+ (R00709, EC 1.1.1.41). Catalysed by isocitrate dehydrogenase (NAD+): KGM_200448, KGM_201094, KGM_215558.
- Isocitrate <=> Oxalosuccinate. Isocitrate + NADP+ <=> Oxalosuccinate + NADPH + H+ (R01899, EC 1.1.1.42). Catalysed by isocitrate dehydrogenase: KGM_204316, KGM_212995.
- Oxalosuccinate <=> 2-Oxoglutarate. Oxalosuccinate <=> 2-Oxoglutarate + CO2 (R00268, EC 1.1.1.42). Catalysed by isocitrate dehydrogenase: KGM_204316, KGM_212995.
- (S)-Malate <=> Fumarate. (S)-Malate <=> Fumarate + H2O (R01082, EC 4.2.1.2). Catalysed by fumarate hydratase, class II: KGM_211602.
- D-Glucose 1-phosphate <=> alpha-D-Glucose 6-phosphate (R00959, EC 5.4.2.2). Catalysed by phosphoglucomutase: KGM_209508; phosphoglucomutase / phosphopentomutase: KGM_202799.
- alpha-D-Glucose 6-phosphate <=> beta-D-Glucose 6-phosphate (R02739, EC 5.1.3.15, 5.3.1.9). Catalysed by glucose-6-phosphate 1-epimerase: KGM_215737; glucose-6-phosphate isomerase: KGM_210295.
- beta-D-Glucose 6-phosphate <=> D-Glucono-1,5-lactone 6-phosphate. beta-D-Glucose 6-phosphate + NADP+ <=> D-Glucono-1,5-lactone 6-phosphate + NADPH + H+ (R02736, EC 1.1.1.363, 1.1.1.49). Catalysed by glucose-6-phosphate 1-dehydrogenase: KGM_214247.
- D-Glucono-1,5-lactone 6-phosphate <=> 6-Phospho-D-gluconate. D-Glucono-1,5-lactone 6-phosphate + H2O <=> 6-Phospho-D-gluconate (R02035, EC 3.1.1.31). Catalysed by 6-phosphogluconolactonase: KGM_211719.
- 6-Phospho-D-gluconate <=> D-Ribulose 5-phosphate. 6-Phospho-D-gluconate + NADP+ <=> D-Ribulose 5-phosphate + CO2 + NADPH + H+ (R01528, EC 1.1.1.44). Catalysed by 6-phosphogluconate dehydrogenase: KGM_203400.
- 6-Phospho-D-gluconate <=> D-Ribulose 5-phosphate. 6-Phospho-D-gluconate + NAD+ <=> D-Ribulose 5-phosphate + CO2 + NADH + H+ (R10221, EC 1.1.1.343). Catalysed by 6-phosphogluconate dehydrogenase: KGM_203400.
- beta-D-Glucose 6-phosphate <=> D-Glucono-1,5-lactone 6-phosphate. beta-D-Glucose 6-phosphate + NAD+ <=> D-Glucono-1,5-lactone 6-phosphate + NADH + H+ (R10907, EC 1.1.1.363). Catalysed by glucose-6-phosphate 1-dehydrogenase: KGM_214247.
- alpha-D-Glucose 6-phosphate <=> beta-D-Fructose 6-phosphate (R02740, EC 5.3.1.9). Catalysed by glucose-6-phosphate isomerase: KGM_210295.
- alpha-D-Glucose 6-phosphate <=> D-Fructose 6-phosphate (R13199, EC 5.3.1.9). Catalysed by glucose-6-phosphate isomerase: KGM_210295.
- D-Glucose 1-phosphate <=> D-Glucose 6-phosphate (R08639, EC 5.4.2.2). Catalysed by phosphoglucomutase: KGM_209508.
- D-Glucose 6-phosphate <=> D-Glucose. ATP + D-Glucose <=> ADP + D-Glucose 6-phosphate (R00299, EC 2.7.1.1). Catalysed by hexokinase: KGM_209159.
- D-Glucose <=> D-Glucono-1,5-lactone. D-Glucose + Quinone <=> D-Glucono-1,5-lactone + Hydroquinone (R00305, EC 1.1.5.9). Catalysed by glucose 1-dehydrogenase (FAD, quinone): KGM_206908, KGM_212710.
- D-Glucono-1,5-lactone <=> D-Gluconic acid. D-Glucono-1,5-lactone + H2O <=> D-Gluconic acid (R01519, EC 3.1.1.17). Catalysed by gluconolactonase: KGM_204686, KGM_209986.
- D-Glucose 6-phosphate <=> D-Glucose. D-Glucose 6-phosphate + H2O <=> D-Glucose + Orthophosphate (R00303, EC 3.1.3.9). Catalysed by glucose-6-phosphatase: KGM_200011B.
- D-Glucose 6-phosphate <=> D-Fructose 6-phosphate (R00771, EC 5.3.1.9). Catalysed by glucose-6-phosphate isomerase: KGM_210295.
- D-Glucose 6-phosphate <=> 1D-myo-Inositol 3-phosphate (R07324, EC 5.5.1.4). Catalysed by myo-inositol-1-phosphate synthase: KGM_209523.
- 1D-myo-Inositol 3-phosphate <=> myo-Inositol. 1D-myo-Inositol 3-phosphate + H2O <=> myo-Inositol + Orthophosphate (R01187, EC 3.1.3.25). Catalysed by myo-inositol-1(or 4)-monophosphatase: KGM_215056.
- Starch <=> D-Glucose 1-phosphate. Starch + Orthophosphate <=> Amylose + D-Glucose 1-phosphate (R02111, EC 2.4.1.1). Catalysed by glycogen debranching enzyme: KGM_205833.
- Starch <=> Maltose + Dextrin. Starch <=> Dextrin + Maltose (R02112, EC 3.2.1.1). Catalysed by alpha-amylase: KGM_200704, KGM_200705, KGM_214663A, KGM_214663B.
- Maltodextrin <=> Maltose. Maltodextrin + H2O <=> Maltose (R11262, EC 3.2.1.1). Catalysed by alpha-amylase: KGM_200704, KGM_200705, KGM_214663A, KGM_214663B.
- alpha,alpha-Trehalose <=> D-Glucose. alpha,alpha-Trehalose + H2O <=> 2 D-Glucose (R00010, EC 3.2.1.28). Catalysed by alpha,alpha-trehalase: KGM_213645, KGM_215036, KGM_215037.
- Succinate <=> Succinyl-CoA. GTP + Succinate + CoA <=> GDP + Orthophosphate + Succinyl-CoA (R00432, EC 6.2.1.4). Catalysed by succinyl-CoA synthetase alpha subunit: KGM_208185; succinyl-CoA synthetase beta subunit: KGM_204481A, KGM_204481B, KGM_208650.
- Succinate <=> Succinyl-CoA. ITP + Succinate + CoA <=> IDP + Orthophosphate + Succinyl-CoA (R00727, EC 6.2.1.4). Catalysed by succinyl-CoA synthetase alpha subunit: KGM_208185; succinyl-CoA synthetase beta subunit: KGM_204481A, KGM_204481B, KGM_208650.
- Succinate <=> Fumarate. Quinone + Succinate <=> Hydroquinone + Fumarate (R02164, EC 1.3.5.1). Catalysed by succinate dehydrogenase (ubiquinone) flavoprotein subunit: KGM_200427, KGM_203282; succinate dehydrogenase (ubiquinone) iron-sulfur subunit: KGM_201688, KGM_202024; succinate dehydrogenase (ubiquinone) cytochrome b560 subunit: KGM_208370, KGM_213839; succinate dehydrogenase (ubiquinone) membrane anchor subunit: KGM_203717, KGM_204030.
- L-Threonine <=> Glycine. L-Threonine <=> Glycine + Acetaldehyde (R00751, EC 4.1.2.48). Catalysed by threonine aldolase: KGM_215050.
- L-Threonine <=> 2-Oxobutanoate. L-Threonine <=> 2-Oxobutanoate + Ammonia (R00996, EC 4.3.1.19). Catalysed by threonine dehydratase: KGM_202329.
- Aminofructose 6-phosphate <=> Iminoerythrose 4-phosphate. Aminofructose 6-phosphate + D-Ribose 5-phosphate <=> Iminoerythrose 4-phosphate + Sedoheptulose 7-phosphate (R06590, EC 2.2.1.1). Catalysed by transketolase: KGM_209035.
- AMP <=> ADP. ATP + AMP <=> 2 ADP (R00127, EC 2.7.4.3). Catalysed by adenylate kinase: KGM_201435, KGM_201557, KGM_215594; adenylate kinase: KGM_215735, KGM_215736.
- AMP <=> IMP. AMP + H2O <=> IMP + Ammonia (R00181, EC 3.5.4.6). Catalysed by AMP deaminase: KGM_212862, KGM_212863.
- IMP <=> 1-(5'-Phosphoribosyl)-5-formamido-4-imidazolecarboxamide. IMP + H2O <=> 1-(5'-Phosphoribosyl)-5-formamido-4-imidazolecarboxamide (R01127, EC 3.5.4.10). Catalysed by phosphoribosylaminoimidazolecarboxamide formyltransferase / IMP cyclohydrolase: KGM_208890.
- IMP <=> Xanthosine 5'-phosphate. IMP + NAD+ + H2O <=> Xanthosine 5'-phosphate + NADH + H+ (R01130, EC 1.1.1.205). Catalysed by IMP dehydrogenase: KGM_200734.
- Xanthosine 5'-phosphate <=> Xanthosine. Xanthosine 5'-phosphate + H2O <=> Xanthosine + Orthophosphate (R02719, EC 3.1.3.5). Catalysed by 5'-nucleotidase: KGM_209162.
- Xanthosine <=> Xanthine. Xanthosine + Orthophosphate <=> Xanthine + alpha-D-Ribose 1-phosphate (R02297, EC 2.4.2.1). Catalysed by purine-nucleoside phosphorylase: KGM_211622.
- AMP <=> ADP. Nucleoside triphosphate + AMP <=> NDP + ADP (R00333, EC 2.7.4.10). Catalysed by nucleoside-triphosphate--adenylate kinase: KGM_204249.
- L-Asparagine <=> L-Aspartate. L-Asparagine + H2O <=> L-Aspartate + Ammonia (R00485, EC 3.5.1.1). Catalysed by L-asparaginase / beta-aspartyl-peptidase: KGM_203247.
- L-Asparagine <=> L-Aspartate. ATP + L-Aspartate + L-Glutamine + H2O <=> AMP + Diphosphate + L-Asparagine + L-Glutamate (R00578, EC 6.3.5.4). Catalysed by asparagine synthase (glutamine-hydrolysing): KGM_203757.
- N-Acetylornithine <=> L-Ornithine. N-Acetylornithine + H2O <=> Acetate + L-Ornithine (R00669, EC 3.5.1.14). Catalysed by aminoacylase: KGM_205806, KGM_209240A, KGM_213685.
- (S)-Lactate <=> Pyruvate. (S)-Lactate + NAD+ <=> Pyruvate + NADH + H+ (R00703, EC 1.1.1.27). Catalysed by L-lactate dehydrogenase: KGM_202991.
- Ethanol <=> Acetaldehyde. Ethanol + NADP+ <=> Acetaldehyde + NADPH + H+ (R00746, EC 1.1.1.2). Catalysed by alcohol dehydrogenase (NADP+): KGM_204194, KGM_214630.
- Ethanol <=> Acetaldehyde. Ethanol + NAD+ <=> Acetaldehyde + NADH + H+ (R00754, EC 1.1.1.1). Catalysed by S-(hydroxymethyl)glutathione dehydrogenase / alcohol dehydrogenase: KGM_210365.
- 5-Phosphoribosylamine <=> 5-Phospho-alpha-D-ribose 1-diphosphate. 5-Phosphoribosylamine + Diphosphate + L-Glutamate <=> L-Glutamine + 5-Phospho-alpha-D-ribose 1-diphosphate + H2O (R01072, EC 2.4.2.14). Catalysed by amidophosphoribosyltransferase: KGM_208787.
- L-Leucine <=> 4-Methyl-2-oxopentanoate. L-Leucine + 2-Oxoglutarate <=> 4-Methyl-2-oxopentanoate + L-Glutamate (R01090, EC 2.6.1.42). Catalysed by branched-chain amino acid aminotransferase: KGM_211865.
- Butanoyl-CoA <=> Crotonoyl-CoA. Butanoyl-CoA + FAD <=> FADH2 + Crotonoyl-CoA (R01175, EC 1.3.3.6, 1.3.8.1, 1.3.8.7). Catalysed by acyl-CoA oxidase: KGM_201419, KGM_201421, KGM_201422, KGM_201423, KGM_209597, KGM_209624; butyryl-CoA dehydrogenase: KGM_212770; acyl-CoA dehydrogenase: KGM_206041; short-chain 2-methylacyl-CoA dehydrogenase: KGM_211032B.
- alpha-D-Glucose <=> beta-D-Glucose (R01602, EC 5.1.3.3). Catalysed by aldose 1-epimerase: KGM_203290, KGM_213742.
- beta-D-Glucose <=> beta-D-Glucose 6-phosphate. ATP + beta-D-Glucose <=> ADP + beta-D-Glucose 6-phosphate (R01600, EC 2.7.1.1). Catalysed by hexokinase: KGM_209159.
- beta-D-Glucose <=> beta-D-Glucose 6-phosphate. beta-D-Glucose + ADP <=> beta-D-Glucose 6-phosphate + AMP (R09086, EC 2.7.1.147). Catalysed by ADP-dependent glucokinase: KGM_205451.
- alpha-D-Glucose <=> alpha-D-Glucose 6-phosphate. ATP + alpha-D-Glucose <=> ADP + alpha-D-Glucose 6-phosphate (R01786, EC 2.7.1.1). Catalysed by hexokinase: KGM_209159.
- (S)-3-Hydroxybutanoyl-CoA <=> Acetoacetyl-CoA. (S)-3-Hydroxybutanoyl-CoA + NAD+ <=> Acetoacetyl-CoA + NADH + H+ (R01975, EC 1.1.1.35). Catalysed by 3-hydroxyacyl-CoA dehydrogenase: KGM_213171, KGM_213213.
- 2-Hexaprenyl-3-methyl-5-hydroxy-6-methoxy-1,4-benzoquinone <=> Ubiquinone-6. 2-Hexaprenyl-3-methyl-5-hydroxy-6-methoxy-1,4-benzoquinone + S-Adenosyl-L-methionine <=> Ubiquinone-6 + S-Adenosyl-L-homocysteine (R02175, EC 2.1.1.64). Catalysed by polyprenyldihydroxybenzoate methyltransferase / 3-demethylubiquinol 3-O-methyltransferase: KGM_209147.
- Bilirubin <=> Bilirubin beta-diglucuronide. 2 UDP-glucuronate + Bilirubin <=> 2 UDP + Bilirubin beta-diglucuronide (R02389, EC 2.4.1.17). Catalysed by glucuronosyltransferase: KGM_200186, KGM_204212, KGM_204213, KGM_205682, KGM_205683, KGM_205722, KGM_205723, KGM_206437, KGM_206438, KGM_206678, KGM_206679, KGM_206680, KGM_207651, KGM_207652, KGM_209527, KGM_209528, KGM_209539, KGM_209772, KGM_209773, KGM_211312, KGM_211314, KGM_211510, KGM_211512, KGM_211520B, KGM_214629, KGM_214684, KGM_214685, KGM_214686A, KGM_214686B.
- Bilirubin beta-diglucuronide <=> D-Urobilinogen. Bilirubin beta-diglucuronide + 2 H2O + 3 Reduced acceptor <=> D-Urobilinogen + 2 D-Glucuronate + 3 Acceptor (R04979, EC 3.2.1.31). Catalysed by beta-glucuronidase: KGM_207810B.
- Bilirubin <=> Biliverdin. Bilirubin + NAD+ <=> Biliverdin + NADH + H+ (R02391, EC 1.3.1.24). Catalysed by biliverdin reductase / flavin reductase: KGM_212873.
- Bilirubin <=> Biliverdin. Bilirubin + NADP+ <=> Biliverdin + NADPH + H+ (R02393, EC 1.3.1.24). Catalysed by biliverdin reductase / flavin reductase: KGM_212873.
- Long-chain acyl-CoA <=> Long-chain alcohol. Long-chain acyl-CoA + 2 NADPH + 2 H+ <=> Long-chain alcohol + 2 NADP+ + CoA (R10104, EC 1.2.1.84). Catalysed by alcohol-forming fatty acyl-CoA reductase: KGM_200094, KGM_200887, KGM_202808, KGM_202810, KGM_202814, KGM_203106B, KGM_203440, KGM_206089, KGM_208129, KGM_210763, KGM_210773, KGM_210775, KGM_211692A, KGM_211698, KGM_211700, KGM_211701, KGM_211702, KGM_211704, KGM_215149.
- (S)-3-Hydroxybutanoyl-CoA <=> Crotonoyl-CoA. (S)-3-Hydroxybutanoyl-CoA <=> Crotonoyl-CoA + H2O (R03026, EC 4.2.1.17). Catalysed by enoyl-CoA hydratase: KGM_200362; enoyl-CoA hydratase / long-chain 3-hydroxyacyl-CoA dehydrogenase: KGM_211087.
- (S)-2-Methylbutanoyl-CoA <=> 2-Methylbut-2-enoyl-CoA. (S)-2-Methylbutanoyl-CoA + Acceptor <=> 2-Methylbut-2-enoyl-CoA + Reduced acceptor (R03172, EC 1.3.8.1, 1.3.8.5, 1.3.8.7). Catalysed by butyryl-CoA dehydrogenase: KGM_212770; acyl-CoA dehydrogenase: KGM_206041; short-chain 2-methylacyl-CoA dehydrogenase: KGM_211032B.
- Links (S)-2-Methylbutanoyl-CoA and CoA. (S)-2-Methylbutanoyl-CoA + Enzyme N6-(dihydrolipoyl)lysine <=> CoA + [Dihydrolipoyllysine-residue (2-methylpropanoyl)transferase] S-(2-methylbutanoyl)dihydrolipoyllysine (R03174, EC 2.3.1.168). Catalysed by 2-oxoisovalerate dehydrogenase E2 component (dihydrolipoyl transacylase): KGM_215598.
- (2E,6E)-Farnesol <=> 2-trans,6-trans-Farnesal. (2E,6E)-Farnesol + NADP+ <=> 2-trans,6-trans-Farnesal + NADPH + H+ (R03264, EC 1.1.1.216). Catalysed by NADP+-dependent farnesol dehydrogenase: KGM_212697.
- 5-Phosphoribosylamine <=> 5'-Phosphoribosylglycinamide. ATP + 5-Phosphoribosylamine + Glycine <=> ADP + Orthophosphate + 5'-Phosphoribosylglycinamide (R04144, EC 6.3.4.13). Catalysed by phosphoribosylamine--glycine ligase / phosphoribosylglycinamide formyltransferase / phosphoribosylformylglycinamidine cyclo-ligase: KGM_206359.
- 5'-Phosphoribosylglycinamide <=> 5'-Phosphoribosyl-N-formylglycinamide. 10-Formyltetrahydrofolate + 5'-Phosphoribosylglycinamide <=> Tetrahydrofolate + 5'-Phosphoribosyl-N-formylglycinamide (R04325, EC 2.1.2.2). Catalysed by phosphoribosylamine--glycine ligase / phosphoribosylglycinamide formyltransferase / phosphoribosylformylglycinamidine cyclo-ligase: KGM_206359.
- 5'-Phosphoribosyl-N-formylglycinamide <=> 2-(Formamido)-N1-(5'-phosphoribosyl)acetamidine. ATP + 5'-Phosphoribosyl-N-formylglycinamide + L-Glutamine + H2O <=> ADP + Orthophosphate + 2-(Formamido)-N1-(5'-phosphoribosyl)acetamidine + L-Glutamate (R04463, EC 6.3.5.3). Catalysed by phosphoribosylformylglycinamidine synthase: KGM_207951.
- 2-(Formamido)-N1-(5'-phosphoribosyl)acetamidine <=> Aminoimidazole ribotide. ATP + 2-(Formamido)-N1-(5'-phosphoribosyl)acetamidine <=> ADP + Orthophosphate + Aminoimidazole ribotide (R04208, EC 6.3.3.1). Catalysed by phosphoribosylamine--glycine ligase / phosphoribosylglycinamide formyltransferase / phosphoribosylformylglycinamidine cyclo-ligase: KGM_206359.
- 1-(5-Phospho-D-ribosyl)-5-amino-4-imidazolecarboxylate <=> Aminoimidazole ribotide. 1-(5-Phospho-D-ribosyl)-5-amino-4-imidazolecarboxylate <=> Aminoimidazole ribotide + CO2 (R04209, EC 4.1.1.21). Catalysed by phosphoribosylaminoimidazole carboxylase / phosphoribosylaminoimidazole-succinocarboxamide synthase: KGM_208829.
- 1-(5-Phospho-D-ribosyl)-5-amino-4-imidazolecarboxylate <=> 1-(5'-Phosphoribosyl)-5-amino-4-(N-succinocarboxamide)-imidazole. ATP + 1-(5-Phospho-D-ribosyl)-5-amino-4-imidazolecarboxylate + L-Aspartate <=> ADP + Orthophosphate + 1-(5'-Phosphoribosyl)-5-amino-4-(N-succinocarboxamide)-imidazole (R04591, EC 6.3.2.6). Catalysed by phosphoribosylaminoimidazole carboxylase / phosphoribosylaminoimidazole-succinocarboxamide synthase: KGM_208829.
- 1-(5'-Phosphoribosyl)-5-amino-4-(N-succinocarboxamide)-imidazole <=> 1-(5'-Phosphoribosyl)-5-amino-4-imidazolecarboxamide. 1-(5'-Phosphoribosyl)-5-amino-4-(N-succinocarboxamide)-imidazole <=> Fumarate + 1-(5'-Phosphoribosyl)-5-amino-4-imidazolecarboxamide (R04559, EC 4.3.2.2). Catalysed by adenylosuccinate lyase: KGM_210804.
- 1-(5'-Phosphoribosyl)-5-amino-4-imidazolecarboxamide <=> 1-(5'-Phosphoribosyl)-5-formamido-4-imidazolecarboxamide. 10-Formyltetrahydrofolate + 1-(5'-Phosphoribosyl)-5-amino-4-imidazolecarboxamide <=> Tetrahydrofolate + 1-(5'-Phosphoribosyl)-5-formamido-4-imidazolecarboxamide (R04560, EC 2.1.2.3). Catalysed by phosphoribosylaminoimidazolecarboxamide formyltransferase / IMP cyclohydrolase: KGM_208890.
- (2S,3S)-3-Hydroxy-2-methylbutanoyl-CoA <=> 2-Methylacetoacetyl-CoA. (2S,3S)-3-Hydroxy-2-methylbutanoyl-CoA + NAD+ <=> 2-Methylacetoacetyl-CoA + NADH + H+ (R04203, EC 1.1.1.178, 1.1.1.35). Catalysed by 3-hydroxyacyl-CoA dehydrogenase: KGM_213171, KGM_213213; 3-hydroxyacyl-CoA dehydrogenase / 3-hydroxy-2-methylbutyryl-CoA dehydrogenase: KGM_206141, KGM_207362.
- (2S,3S)-3-Hydroxy-2-methylbutanoyl-CoA <=> 2-Methylbut-2-enoyl-CoA. (2S,3S)-3-Hydroxy-2-methylbutanoyl-CoA <=> 2-Methylbut-2-enoyl-CoA + H2O (R04204, EC 4.2.1.17). Catalysed by enoyl-CoA hydratase: KGM_200362; enoyl-CoA hydratase / long-chain 3-hydroxyacyl-CoA dehydrogenase: KGM_211087.
- 1,7-Dimethylxanthine <=> 1,7-Dimethyluric acid. 1,7-Dimethylxanthine + Oxygen + H2O <=> 1,7-Dimethyluric acid + Hydrogen peroxide (R07977, EC 1.17.3.2). Catalysed by xanthine dehydrogenase/oxidase: KGM_200223, KGM_204714, KGM_205480, KGM_205813, KGM_205814, KGM_208006, KGM_210883.
- alpha-D-Glucose <=> alpha-D-Glucose 6-phosphate. alpha-D-Glucose + ADP <=> alpha-D-Glucose 6-phosphate + AMP (R09085, EC 2.7.1.147). Catalysed by ADP-dependent glucokinase: KGM_205451.
- Very-long-chain (3R)-3-hydroxyacyl-CoA <=> Very-long-chain 3-oxoacyl-CoA. Very-long-chain (3R)-3-hydroxyacyl-CoA + NADP+ <=> Very-long-chain 3-oxoacyl-CoA + NADPH + H+ (R10826, EC 1.1.1.330). Catalysed by 17beta-estradiol 17-dehydrogenase / very-long-chain 3-oxoacyl-CoA reductase: KGM_206943.
- Very-long-chain (3R)-3-hydroxyacyl-CoA <=> Very-long-chain trans-2,3-dehydroacyl-CoA. Very-long-chain (3R)-3-hydroxyacyl-CoA <=> Very-long-chain trans-2,3-dehydroacyl-CoA + H2O (R10827, EC 4.2.1.134). Catalysed by very-long-chain (3R)-3-hydroxyacyl-CoA dehydratase: KGM_205389, KGM_216086.
- Very-long-chain trans-2,3-dehydroacyl-CoA <=> Very-long-chain acyl-CoA. Very-long-chain acyl-CoA + NADP+ <=> Very-long-chain trans-2,3-dehydroacyl-CoA + NADPH + H+ (R10828, EC 1.3.1.93). Catalysed by very-long-chain enoyl-CoA reductase: KGM_203700.
- UDP-glucose <=> D-Glucose 1-phosphate. UTP + D-Glucose 1-phosphate <=> Diphosphate + UDP-glucose (R00289, EC 2.7.7.9). Catalysed by UTP--glucose-1-phosphate uridylyltransferase: KGM_215218, KGM_215219.
- UDP-glucose <=> Amylose. UDP-glucose + Amylose <=> UDP + Amylose (R00292, EC 2.4.1.11). Catalysed by glycogen synthase: KGM_214402.
- D-Fructose <=> D-Fructose 6-phosphate. ATP + D-Fructose <=> ADP + D-Fructose 6-phosphate (R00760, EC 2.7.1.1). Catalysed by hexokinase: KGM_209159.
- Sucrose <=> D-Fructose. Sucrose + H2O <=> D-Fructose + D-Glucose (R00801, EC 3.2.1.20). Catalysed by alpha-glucosidase: KGM_201306, KGM_201307, KGM_201308, KGM_201894; lysosomal alpha-glucosidase: KGM_204829, KGM_212394.
- UDP-glucose <=> alpha,alpha'-Trehalose 6-phosphate. UDP-glucose + alpha-D-Glucose 6-phosphate <=> UDP + alpha,alpha'-Trehalose 6-phosphate (R02737, EC 2.4.1.15). Catalysed by trehalose 6-phosphate synthase/phosphatase: KGM_212595.
- alpha,alpha'-Trehalose 6-phosphate <=> alpha,alpha-Trehalose. alpha,alpha'-Trehalose 6-phosphate + H2O <=> alpha,alpha-Trehalose + Orthophosphate (R02778, EC 3.1.3.12). Catalysed by trehalose 6-phosphate synthase/phosphatase: KGM_212595.
- (S)-3-Methyl-2-oxopentanoic acid + Enzyme N6-(lipoyl)lysine <=> [Dihydrolipoyllysine-residue (2-methylpropanoyl)transferase] S-(2-methylbutanoyl)dihydrolipoyllysine + CO2 (R04225, EC 1.2.4.4). Catalysed by 2-oxoisovalerate dehydrogenase E1 component subunit alpha: KGM_209984; 2-oxoisovalerate dehydrogenase E1 component subunit beta: KGM_201038.
- Enzyme N6-(dihydrolipoyl)lysine + NAD+ <=> Enzyme N6-(lipoyl)lysine + NADH + H+ (R07618, EC 1.8.1.4). Catalysed by dihydrolipoyl dehydrogenase: KGM_215921.

Other genes on the map
- KGM_210374: putative bisphosphate nucleotidase [K15759; EC 3.1.3.7]

Modules complete in this genome
- C10-C20 isoprenoid biosynthesis, non-plant eukaryotes (M00367)
- C5 isoprenoid biosynthesis, mevalonate pathway (M00095)
